Phosphatidylethanolamine Biosynthesis PE(18:3(6Z,9Z,12Z)/18:3(6Z,9Z,12Z)) (SMP0071510, PW072526)

Organism: Mus musculus
Category: Metabolite Pathway / Metabolic
Propagated by homology from PW016197

Summary
Phosphatidylethanolamines (PE) are a class of phospholipids that incorporate a phosphoric acid headgroup into a diacylglycerol backbone. They are the second most abundant phospholipid in eukaryotic cell membranes, and contrary to phosphatidylcholine, it is concentrated with phosphatidylserine in the cell membrane's inner leaflet. In the visualization, all enzymes that are dark green in colour are membrane-localized. The first pathway synthesizes phosphatidylethanolamine from ethanolamine via the Kennedy pathway. First, the cytosol-localized enzyme choline/ethanolamine kinase catalyzes the conversion of choline into phosphocholine. Second, choline-phosphate cytidylyltransferase, localized to the endoplasmic reticulum membrane, catalyzes the conversion of phosphocholine to CDP-choline. Last, choline/ethanolaminephosphotransferase catalyzes phosphatidylcholine biosynthesis from CDP-choline. It requires either magnesium or manganese ions as cofactors. Phosphatidylethanolamine is also synthesized from phosphatidylserine at the mitochondrial inner membrane by phosphatidylserine decarboxylase. Phosphatidylserine, itself, is synthesized using a base-exchange reaction with phosphatidylcholine. This reaction is catalyzed by phosphatidylserine synthase which is located in the endoplasmic reticulum membrane.

Proteins
Phosphatidylserine synthase 1 (Ptdss1, Q99LH2); Ethanolamine-phosphate cytidylyltransferase (Pcyt2, Q922E4); Choline kinase alpha (Chka, O54804); Choline/ethanolaminephosphotransferase 1 (Cept1, Q8BGS7); Phosphatidylserine decarboxylase proenzyme, mitochondrial (Pisd, Q8BSF4)

Metabolites
Adenosine diphosphate; Adenosine triphosphate; CDP-Ethanolamine; Carbon dioxide; Choline; Cytidine monophosphate; Cytidine triphosphate; DG(18:3(6Z,9Z,12Z)/18:3(6Z,9Z,12Z)/0:0); Ethanolamine; Hydrogen Ion; L-Serine; O-Phosphoethanolamine; PC(18:3(6Z,9Z,12Z)/18:3(6Z,9Z,12Z)); PE(18:3(6Z,9Z,12Z)/18:3(6Z,9Z,12Z)); PS(18:3(6Z,9Z,12Z)/18:3(6Z,9Z,12Z)); Pyrophosphate

Reactions
1. PC(18:3(6Z,9Z,12Z)/18:3(6Z,9Z,12Z)) + L-Serine => Choline + PS(18:3(6Z,9Z,12Z)/18:3(6Z,9Z,12Z)); catalyst: Phosphatidylserine synthase 1 (Ptdss1); EC 2.7.8.-
2. Transport: PS(18:3(6Z,9Z,12Z)/18:3(6Z,9Z,12Z)) [Endoplasmic Reticulum Membrane] => PS(18:3(6Z,9Z,12Z)/18:3(6Z,9Z,12Z)) [Mitochondrial Inner Membrane]
3. PS(18:3(6Z,9Z,12Z)/18:3(6Z,9Z,12Z)) => Carbon dioxide + PE(18:3(6Z,9Z,12Z)/18:3(6Z,9Z,12Z)); catalyst: Phosphatidylserine decarboxylase proenzyme, mitochondrial (Pisd)
4. Transport: PE(18:3(6Z,9Z,12Z)/18:3(6Z,9Z,12Z)) [Endoplasmic Reticulum Membrane] => PE(18:3(6Z,9Z,12Z)/18:3(6Z,9Z,12Z)) [Mitochondrial Inner Membrane]
5. Ethanolamine + Adenosine triphosphate => Adenosine diphosphate + Hydrogen Ion + O-Phosphoethanolamine; catalyst: Choline kinase alpha (Chka); EC 2.7.1.82
6. Cytidine triphosphate + O-Phosphoethanolamine => CDP-Ethanolamine + Pyrophosphate; catalyst: Ethanolamine-phosphate cytidylyltransferase (Pcyt2); EC 2.7.7.14
7. CDP-Ethanolamine + DG(18:3(6Z,9Z,12Z)/18:3(6Z,9Z,12Z)/0:0) => Cytidine monophosphate + PE(18:3(6Z,9Z,12Z)/18:3(6Z,9Z,12Z)); catalyst: Choline/ethanolaminephosphotransferase 1 (Cept1)

Linked pathways
Phosphatidylcholine Biosynthesis via PC(18:3(6Z,9Z,12Z)/18:3(6Z,9Z,12Z))

References
PMID 19468303, PMID 15489334, PMID 15161093, PMID 21183079, PMID 10432300, PMID 16141072, PMID 6862014